L-citrulline biosynthesis in an organism or community that the file does not name
Subsystem of UTI89 (AuReMe/MeneVal), a genome-scale metabolic model of an organism or community that the file does not name. It holds 7 reactions and 21 genes.

reaction | equation | compartment | EC | gene rule | PMID
imidazole glycerol phosphate synthase holoenzyme | L-glutamine + H2O => L-glutamate + ammonium | cytosol | - | (UTI89_C3649) or (UTI89_C2298) or (UTI89_C2296) or (UTI89_C3149) or (UTI89_C3650) or (UTI89_C2825) or (UTI89_C1743) or (UTI89_C0516) or (UTI89_C0036) or (UTI89_C0668) or (UTI89_C0037) or (UTI89_C2794) or (UTI89_C2419) or (UTI89_C3271) | -
glutamate 5-kinase | L-glutamate + ATP => γ-L-glutamyl 5-phosphate + ADP | cytosol | - | UTI89_C0283 | -
gamma-glutamyl phosphate reductase | γ-L-glutamyl 5-phosphate + NADPH + H+ => NADP+ + L-glutamate-5-semialdehyde + phosphate | cytosol | - | UTI89_C0284 | -
Ornithine--oxo-glutarate aminotransferase | L-ornithine + 2-oxoglutarate <=> L-glutamate + L-glutamate-5-semialdehyde | cytosol | - | UTI89_C3511 | -
L-glutamate 5-semialdehyde dehydratase (spontaneous) | H+ + H2O + (S)-1-pyrroline-5-carboxylate <=> L-glutamate-5-semialdehyde | cytosol | - | - | -
ornithine carbamoyltransferase | L-ornithine + carbamoyl phosphate <=> H+ + L-citrulline + phosphate | cytosol | - | (UTI89_C4860) or (UTI89_C4855) or (UTI89_C4855 and UTI89_C4860) or (UTI89_C3255) | -
RXN-14903 | L-proline + an electron-transfer quinone => (S)-1-pyrroline-5-carboxylate + an electron-transfer quinol + H+ | cytosol | - | UTI89_C1077 | -